One subsystem of AGORA2 Salmonella enterica subsp enterica serovar Agona str 68 U 05, a genome-scale metabolic model of Salmonella enterica subsp enterica serovar Agona str 68 U 05, version 2.01: 20 reactions and 29 genes.

reaction | equation | compartment | EC | gene rule | PMID
N-Acetylneuraminate lyase | N-acetylneuraminate → N-acetyl-D-mannosamine + Pyruvate | cytosol | 4.1.3.3 | (WP_001029668.1 or SA68_RS14405) or (SA68_RS14405 or WP_001029668.1) | -
N-Acetyl-D-Mannosamine Kinase | N-acetyl-D-mannosamine + ATP → N-acetyl-D-mannosamine 6-phosphate(2-) + ADP + H+ | cytosol | 2.7.1.60 | SA68_RS14390 or WP_000208983.1 | -
N-acetylmannosamine 6-phosphate epimerase | N-acetyl-D-mannosamine 6-phosphate(2-) ⇌ N-acetyl-D-glucosamine 6-phosphate(2-) | cytosol | 5.1.3.9 | WP_000054439.1 or SA68_RS14395 | -
Phosphoacetylglucosamine Mutase | N-acetyl-D-glucosamine 6-phosphate(2-) ⇌ N-Acetyl-D-glucosamine 1-phosphate | cytosol | 5.4.2.3 | SA68_RS24145 or WP_000816454.1 | -
UDP-N-Acetylglucosamine Diphosphorylase | N-Acetyl-D-glucosamine 1-phosphate + H+ + UTP → Diphosphate + UDP-N-acetyl-alpha-D-glucosamine(2-) | cytosol | 2.7.7.23 | 1265620.3.4189_5_4.peg | -
UDP-N-acetylglucosamine 2-epimerase | UDP-N-acetyl-alpha-D-glucosamine(2-) ⇌ UDP-N-acetyl-D-mannosamine | cytosol | 5.1.3.14 | SA68_RS24780 | -
UDP-N-acetyl-D-mannosamine oxidoreductase | H2O + 2 NAD+ + UDP-N-acetyl-D-mannosamine → 3 H+ + 2 NADH + UDP-N-acetyl-D-mannosaminouronate | cytosol | 1.1.1.336 | SA68_RS24785 or WP_000011233.1 | -
UDP-N-acetyl-D-glucosamine 2-epimerase (Hydrolysis) | H2O + UDP-N-acetyl-alpha-D-glucosamine(2-) ⇌ N-acetyl-D-mannosamine + H+ + UDP | cytosol | 3.2.1.183, 5.1.3.14, 5.1.3.7 | SA68_RS24780 | -
N-Acetyl-D-mannosamine 6-phosphate hydrolase | N-acetyl-D-mannosamine + phosphate ⇌ N-acetyl-D-mannosamine 6-phosphate(2-) + H2O | cytosol | - | WP_000830109.1 | -
UDP-N-Acetylglucosamine 4-Epimerase | UDP-N-acetyl-alpha-D-glucosamine(2-) ⇌ UDP-N-acetyl-D-galactosamine(2-) | cytosol | 5.1.3.7 | SA68_RS23490 or (SA68_RS21365 or WP_001265467.1 or SA68_RS23490) | -
UDP-N-acetylglucosamine acyltransferase | (R)-3-Hydroxytetradecanoyl-[acyl-carrier protein] + UDP-N-acetyl-alpha-D-glucosamine(2-) ⇌ acyl carrier protein + UDP-3-O-(3-hydroxytetradecanoyl)-N-acetylglucosamine | cytosol | 2.3.1.129 | SA68_RS26815 or WP_000565950.1 | -
UDP-N-acetylglucosamine 1-carboxyvinyltransferase (EC 2.5.1.7) | Phosphoenolpyruvate + UDP-N-acetyl-alpha-D-glucosamine(2-) ⇌ phosphate + UDP-N-acetyl-3-O-(1-carboxyvinyl)-D-glucosamine | cytosol | 2.5.1.7 | WP_000357288.1 or SA68_RS14245 | -
N-Acetylglucosamine-6-Phosphate Deacetylase | N-acetyl-D-glucosamine 6-phosphate(2-) + H2O → Acetate + D-Glucosamine 6-phosphate | cytosol | 3.5.1.25 | SA68_RS18000 or WP_000271186.1 | -
Glucosamine-6-Phosphate Deaminase | D-Glucosamine 6-phosphate + H2O → D-Fructose 6-phosphate + Ammonium | cytosol | 3.5.99.6 | SA68_RS17995 or WP_001237059.1 | -
Glutamine-Fructose-6-Phosphate Transaminase | D-Fructose 6-phosphate + L-glutamine → D-Glucosamine 6-phosphate + L-glutamate | cytosol | 2.6.1.16 | 1265620.3.4190.peg | -
Hexosaminidase | N,N-diacetylchitobiose + H2O ⇌ 2 N-acetyl-D-glucosamine | cytosol | 3.2.1.52 | WP_000529340.1 | -
N-Acetylglucosamine Kinase | N-acetyl-D-glucosamine + ATP → N-acetyl-D-glucosamine 6-phosphate(2-) + ADP + H+ | cytosol | 2.7.1.59 | - | -
CDPglucose 4,6-hydro-lyase | CDPglucose → CDP-4-dehydro-6-deoxy-D-glucose + H2O | cytosol | 4.2.1.45 | SA68_RS21355 or (WP_001115217.1 or SA68_RS23360) | -
UDPglucosamine 4-epimerase | UDP-glucosamine ⇌ UDP-galactosamine | cytosol | - | SA68_RS21365 or WP_001265467.1 or SA68_RS23490 | -
Hexokinase (D-Glucosamine:ATP) | ATP + D-Glucosamine → ADP + D-Glucosamine 6-phosphate + H+ | cytosol | 2.7.1.1, 2.7.1.8 | - | -

Genes: SA68_RS24145, WP_000816454.1, WP_001029668.1, SA68_RS14405, SA68_RS18000, WP_000271186.1, WP_000529340.1, WP_000054439.1, SA68_RS14395, SA68_RS14390, WP_000208983.1, WP_000830109.1, SA68_RS21355, WP_001115217.1, SA68_RS23360, SA68_RS21365, WP_001265467.1, SA68_RS23490, SA68_RS17995, WP_001237059.1, 1265620.3.4190.peg, SA68_RS24785, WP_000011233.1, SA68_RS24780, SA68_RS26815, WP_000565950.1, WP_000357288.1, SA68_RS14245, 1265620.3.4189_5_4.peg

Subsystem: Aminosugar metabolism